Organism: Rattus norvegicus
Category: Metabolic
Propagated by homology from PW023539

## Description
A triglyceride (TG, triacylglycerol, TAG, or triacylglyceride) is an ester derived from glycerol and three fatty acids. Triglycerides are the main constituents of body fat in humans and other animals, as well as vegetable fat. They are also present in the blood to enable the bidirectional transference of adipose fat and blood glucose from the liver, and are a major component of human skin oils (Wikipedia). De novo biosynthesis of triglycerides is also known as the phosphatidic acid pathway, and it is mainly associated with the liver and adipose tissue. All membrane-localized enzymes are coloured dark green in the image. First, dihydroxyacetone phosphate (or glycerone phosphate) from glycolysis is used by the cytosolic enzyme glycerol-3-phosphate dehydrogenase [NAD(+)] to synthesize sn-glycerol 3-phosphate. Second, the mitochondrial outer membrane enzyme glycerol-3-phosphate acyltransferase esterifies an acyl-group to the sn-1 position of sn-glycerol 3-phosphate to form 1-acyl-sn-glycerol 3-phosphate (lysophosphatidic acid or LPA). The next three steps are localized to the endoplasmic reticulum membrane. The enzyme 1-acyl-sn-glycerol-3-phosphate acyltransferase converts LPA into phosphatidic acid (1,2-diacyl-sn-glycerol 3-phosphate) by esterifying an acyl-group to the sn-2 position of the glycerol backbone. Next, magnesium-dependent phosphatidate phosphatase catalyzes the conversion of phosphatidic acid into diacylglycerol. Last, the enzyme diacylglycerol O-acyltransferase synthesizes triacylglycerol from diacylglycerol and a fatty acyl-CoA.

## Proteins
Glycerol-3-phosphate dehydrogenase [NAD(+)] (Gpd1l, D3ZAP9); Glycerol-3-phosphate acyltransferase 2, mitochondrial (Gpat2, D3ZI76); 1-acylglycerol-3-phosphate O-acyltransferase 1; Lipin 2; Diacylglycerol O-acyltransferase 1 (Dgat1, Q9ERM3)

## Metabolites
Coenzyme A; DG(20:1(11Z)/24:0/0:0); Dihydroxyacetone phosphate; Glycerol 3-phosphate; Gondoyl-CoA; Hydrogen Ion; LPA(20:1(11Z)/0:0); NAD; NADH; Nervonoyl-CoA; PA(20:1(11Z)/24:0); Phosphate; TG(20:1(11Z)/24:0/24:1(15Z)); Tetracosanoyl-CoA; Water

## Reactions
1. NADH + Dihydroxyacetone phosphate + Hydrogen Ion => NAD + Glycerol 3-phosphate; catalysed by Glycerol-3-phosphate dehydrogenase [NAD(+)], cytoplasmic (Gpd1l)
2. Gondoyl-CoA + Glycerol 3-phosphate => Coenzyme A + LPA(20:1(11Z)/0:0); catalysed by Glycerol-3-phosphate acyltransferase 2, mitochondrial (Gpat2)
3. Transport: LPA(20:1(11Z)/0:0) [Mitochondrial Outer Membrane] => LPA(20:1(11Z)/0:0) [Endoplasmic Reticulum Membrane]
4. Tetracosanoyl-CoA + LPA(20:1(11Z)/0:0) => Coenzyme A + PA(20:1(11Z)/24:0); catalysed by 1-acylglycerol-3-phosphate O-acyltransferase 1
5. Water + PA(20:1(11Z)/24:0) => DG(20:1(11Z)/24:0/0:0) + Phosphate; catalysed by Lipin 2
6. Nervonoyl-CoA + DG(20:1(11Z)/24:0/0:0) => Coenzyme A + TG(20:1(11Z)/24:0/24:1(15Z)); catalysed by Diacylglycerol O-acyltransferase (Dgat1)

## Linked pathways
Glycolysis via Dihydroxyacetone phosphate

Pathway: De Novo Triacylglycerol Biosynthesis TG(20:1(11Z)/24:0/24:1(15Z)) (SMP0091743, PW092764)